One subsystem of Phenylobacterium-zucineum (paromita98/RECONSTRUCTION-OF-GENOME-SCALE-METABOLIC-MODEL), a genome-scale metabolic model of Phenylobacterium zucineum: 4 reactions and 2 genes.

reaction | equation | compartment | EC | gene rule | PMID
L-arogenate:NADP+ oxidoreductase | NADP + Pretyrosine => CO2 + NADPH + L-Tyrosine | cytosol | 1.3.1.78 | - | -
Chorismate pyruvatemutase | Chorismate => Prephenate | cytosol | 5.4.99.5 | - | -
L-arogenate:2-oxoglutarate aminotransferase | Oxaloacetate + Pretyrosine <=> L-Aspartate + Prephenate | cytosol | 2.6.1.78 | NC_011144_1_1853966_1852809 or NC_011144_1_2597668_2598834 | -
L-arogenate:2-oxoglutarate aminotransferase | 2-Oxoglutarate + Pretyrosine <=> L-Glutamate + Prephenate | cytosol | 2.6.1.79 | NC_011144_1_2597668_2598834 | -

Genes: NC_011144_1_1853966_1852809, NC_011144_1_2597668_2598834

Subsystem: L-tyrosine biosynthesis II